Pathway: Biosynthesis of nucleotide sugars - Burkholderia sp. PAMC 26561
KEGG pathway bum01250
Organism: Burkholderia sp. PAMC 26561 (Prokaryotes > Bacteria > Betaproteobacteria > Burkholderia)
Derived from the reference map by orthology, which does not show that the pathway is active here.
Class: Pathway map

## UDP-MurNAc biosynthesis, Fru-6P => UDP-MurNAc (module M00995, complete in this genome)
1) D-Fructose 6-phosphate => D-Glucosamine 6-phosphate. L-Glutamine + D-Fructose 6-phosphate <=> L-Glutamate + D-Glucosamine 6-phosphate (R00768, EC 2.6.1.16). Catalysed by glutamine---fructose-6-phosphate transaminase (isomerizing): AXG89_05005, AXG89_07185.
2) D-Glucosamine 6-phosphate => alpha-D-Glucosamine 1-phosphate. alpha-D-Glucosamine 1-phosphate <=> D-Glucosamine 6-phosphate (R02060, EC 5.4.2.10). Catalysed by phosphoglucosamine mutase: glmM (AXG89_00805).
3) alpha-D-Glucosamine 1-phosphate => N-Acetyl-alpha-D-glucosamine 1-phosphate. Acetyl-CoA + alpha-D-Glucosamine 1-phosphate <=> CoA + N-Acetyl-alpha-D-glucosamine 1-phosphate (R05332, EC 2.3.1.157). Catalysed by bifunctional UDP-N-acetylglucosamine pyrophosphorylase / glucosamine-1-phosphate N-acetyltransferase: glmU (AXG89_05010).
4) N-Acetyl-alpha-D-glucosamine 1-phosphate => UDP-N-acetyl-alpha-D-glucosamine. UTP + N-Acetyl-alpha-D-glucosamine 1-phosphate <=> Diphosphate + UDP-N-acetyl-alpha-D-glucosamine (R00416, EC 2.7.7.23). Catalysed by bifunctional UDP-N-acetylglucosamine pyrophosphorylase / glucosamine-1-phosphate N-acetyltransferase: glmU.
5) UDP-N-acetyl-alpha-D-glucosamine => UDP-N-acetyl-3-(1-carboxyvinyl)-D-glucosamine. Phosphoenolpyruvate + UDP-N-acetyl-alpha-D-glucosamine <=> UDP-N-acetyl-3-(1-carboxyvinyl)-D-glucosamine + Orthophosphate (R00660, EC 2.5.1.7). Catalysed by UDP-N-acetylglucosamine 1-carboxyvinyltransferase: AXG89_03985, AXG89_38930.
6) UDP-N-acetyl-3-(1-carboxyvinyl)-D-glucosamine => UDP-N-acetylmuramate. UDP-N-acetylmuramate + NAD+ <=> UDP-N-acetyl-3-(1-carboxyvinyl)-D-glucosamine + NADH + H+ (R03191, EC 1.3.1.98). Catalysed by UDP-N-acetylmuramate dehydrogenase: AXG89_02835. Alternatively: UDP-N-acetylmuramate + NADP+ <=> UDP-N-acetyl-3-(1-carboxyvinyl)-D-glucosamine + NADPH + H+ (R03192, EC 1.3.1.98). Catalysed by UDP-N-acetylmuramate dehydrogenase: AXG89_02835.

## ADP-LDmanHep biosynthesis, sedoheptulose-7P => ADP-LDmanHep (module M00064, complete in this genome)
1) Sedoheptulose 7-phosphate <=> D-glycero-beta-D-manno-Heptose 7-phosphate (R05645, EC 5.3.1.28). Catalysed by D-sedoheptulose 7-phosphate isomerase: AXG89_06425.
2) D-glycero-beta-D-manno-Heptose 7-phosphate => D-glycero-beta-D-manno-Heptose 1,7-bisphosphate. ATP + D-glycero-beta-D-manno-Heptose 7-phosphate <=> ADP + D-glycero-beta-D-manno-Heptose 1,7-bisphosphate (R05646, EC 2.7.1.167). Catalysed by D-glycero-beta-D-manno-heptose-7-phosphate kinase: AXG89_01455.
3) D-glycero-beta-D-manno-Heptose 1,7-bisphosphate => D-glycero-beta-D-manno-Heptose 1-phosphate. D-glycero-beta-D-manno-Heptose 1,7-bisphosphate + H2O <=> D-glycero-beta-D-manno-Heptose 1-phosphate + Orthophosphate (R05647, EC 3.1.3.82). Catalysed by D-glycero-D-manno-heptose 1,7-bisphosphate phosphatase: AXG89_08685, AXG89_22415.
4) D-glycero-beta-D-manno-Heptose 1-phosphate => ADP-D-glycero-beta-D-manno-heptose. ATP + D-glycero-beta-D-manno-Heptose 1-phosphate <=> Diphosphate + ADP-D-glycero-beta-D-manno-heptose (R05644, EC 2.7.7.70). Catalysed by D-glycero-beta-D-manno-heptose 1-phosphate adenylyltransferase: AXG89_06905.
5) ADP-D-glycero-beta-D-manno-heptose <=> ADP-L-glycero-beta-D-manno-heptose (R05176, EC 5.1.3.20). Catalysed by ADP-L-glycero-D-manno-heptose 6-epimerase: AXG89_01450.

## CMP-KDO biosynthesis, ribulose-5P => CMP-KDO (module M00063, complete in this genome)
1) D-Ribulose 5-phosphate => D-Arabinose 5-phosphate. D-Arabinose 5-phosphate <=> D-Ribulose 5-phosphate (R01530, EC 5.3.1.13). Catalysed by arabinose-5-phosphate isomerase: AXG89_07385.
2) D-Arabinose 5-phosphate => 3-Deoxy-D-manno-octulosonate 8-phosphate. 3-Deoxy-D-manno-octulosonate 8-phosphate + Orthophosphate <=> Phosphoenolpyruvate + D-Arabinose 5-phosphate + H2O (R03254, EC 2.5.1.55). Catalysed by 2-dehydro-3-deoxyphosphooctonate aldolase (KDO 8-P synthase): AXG89_11455.
3) 3-Deoxy-D-manno-octulosonate 8-phosphate => 3-Deoxy-D-manno-octulosonate. 3-Deoxy-D-manno-octulosonate 8-phosphate + H2O <=> 3-Deoxy-D-manno-octulosonate + Orthophosphate (R03350, EC 3.1.3.45). Catalysed by 3-deoxy-D-manno-octulosonate 8-phosphate phosphatase (KDO 8-P phosphatase): AXG89_07380.
4) 3-Deoxy-D-manno-octulosonate => CMP-3-deoxy-D-manno-octulosonate. CTP + 3-Deoxy-D-manno-octulosonate <=> Diphosphate + CMP-3-deoxy-D-manno-octulosonate (R03351, EC 2.7.7.38). Catalysed by 3-deoxy-manno-octulosonate cytidylyltransferase (CMP-KDO synthetase): AXG89_02785.

## UDP-Glc biosynthesis, Glc => UDP-Glc (module M00549, complete in this genome)
1) alpha-D-Glucose => alpha-D-Glucose 6-phosphate. ATP + alpha-D-Glucose <=> ADP + alpha-D-Glucose 6-phosphate (R01786, EC 2.7.1.2). Catalysed by glucokinase: AXG89_10380. Alternatively: Polyphosphate + alpha-D-Glucose <=> Polyphosphate + alpha-D-Glucose 6-phosphate (R02189, EC 2.7.1.63). Catalysed by polyphosphate glucokinase: AXG89_17535.
2) alpha-D-Glucose 6-phosphate => D-Glucose 1-phosphate. D-Glucose 1-phosphate <=> alpha-D-Glucose 6-phosphate (R00959, EC 5.4.2.2). Catalysed by phosphomannomutase / phosphoglucomutase: AXG89_01800.
3) D-Glucose 1-phosphate => UDP-glucose. UTP + D-Glucose 1-phosphate <=> Diphosphate + UDP-glucose (R00289, EC 2.7.7.9). Catalysed by UTP--glucose-1-phosphate uridylyltransferase: AXG89_00555, AXG89_01985.

## dTDP-L-Rha biosynthesis, Glc-1P => dTDP-L-Rha (module M00793, complete in this genome)
1) D-Glucose 1-phosphate => dTDP-glucose. dTTP + D-Glucose 1-phosphate <=> Diphosphate + dTDP-glucose (R02328, EC 2.7.7.24). Catalysed by glucose-1-phosphate thymidylyltransferase: AXG89_02465.
2) dTDP-glucose => dTDP-4-oxo-6-deoxy-D-glucose. dTDP-glucose <=> dTDP-4-oxo-6-deoxy-D-glucose + H2O (R06513, EC 4.2.1.46). Catalysed by dTDP-glucose 4,6-dehydratase: AXG89_02470.
3) dTDP-4-oxo-6-deoxy-D-glucose <=> dTDP-4-dehydro-beta-L-rhamnose (R06514, EC 5.1.3.13). Catalysed by dTDP-4-dehydrorhamnose 3,5-epimerase: AXG89_02460.
4) dTDP-4-dehydro-beta-L-rhamnose => dTDP-L-rhamnose. dTDP-L-rhamnose + NADP+ <=> dTDP-4-dehydro-beta-L-rhamnose + NADPH + H+ (R02777, EC 1.1.1.133). Catalysed by dTDP-4-dehydrorhamnose reductase: AXG89_00095, AXG89_02455.

## UDP-MurNAc biosynthesis, anhMurNAc => UDP-MurNAc (module M00996, complete in this genome)
1) 1,6-Anhydro-N-acetyl-beta-muramate => N-Acetylmuramic acid 6-phosphate. ATP + 1,6-Anhydro-N-acetyl-beta-muramate + H2O <=> ADP + N-Acetylmuramic acid 6-phosphate (R12755, EC 2.7.1.170). Catalysed by anhydro-N-acetylmuramic acid kinase: AXG89_08060.
2) N-Acetylmuramic acid 6-phosphate => N-Acetylmuramate. N-Acetylmuramic acid 6-phosphate + H2O <=> N-Acetylmuramate + Orthophosphate (R11785, EC 3.1.3.105). Catalysed by N-acetyl-D-muramate 6-phosphate phosphatase: AXG89_01535.
3) N-Acetylmuramate => N-Acetylmuramic acid alpha-1-phosphate. N-Acetylmuramate + ATP <=> N-Acetylmuramic acid alpha-1-phosphate + ADP (R11024, EC 2.7.1.221). Catalysed by N-acetylmuramate 1-kinase: AXG89_08630.
4) N-Acetylmuramic acid alpha-1-phosphate => UDP-N-acetylmuramate. N-Acetylmuramic acid alpha-1-phosphate + UTP <=> UDP-N-acetylmuramate + Diphosphate (R11025, EC 2.7.7.99). Catalysed by N-acetyl-alpha-D-muramate 1-phosphate uridylyltransferase: AXG89_08625.

## GDP-Man biosynthesis, Fru-6P => GDP-Man (module M01000, complete in this genome)
1) D-Fructose 6-phosphate <=> D-Mannose 6-phosphate. D-Mannose 6-phosphate <=> D-Fructose 6-phosphate (R00772, EC 5.3.1.8). Catalysed by mannose-1-phosphate guanylyltransferase / mannose-6-phosphate isomerase: cpsB (AXG89_01950), cpsB (AXG89_02075), cpsB (AXG89_02365), AXG89_02735, AXG89_14490, cpsB (AXG89_36255).
2) D-Mannose 6-phosphate <=> D-Mannose 1-phosphate (R01818, EC 5.4.2.8). Catalysed by phosphomannomutase / phosphoglucomutase: AXG89_01800.
3) D-Mannose 1-phosphate => GDP-mannose. GTP + D-Mannose 1-phosphate <=> Diphosphate + GDP-mannose (R00885, EC 2.7.7.13). Catalysed by mannose-1-phosphate guanylyltransferase / mannose-6-phosphate isomerase: cpsB, AXG89_02735, AXG89_14490.

## GDP-6-deoxy-Tal biosynthesis, GDP-Man => GDP-6-deoxy-Tal (module M01019, complete in this genome)
1) GDP-mannose => GDP-4-dehydro-6-deoxy-D-mannose. GDP-mannose <=> GDP-4-dehydro-6-deoxy-D-mannose + H2O (R00888, EC 4.2.1.47). Catalysed by GDPmannose 4,6-dehydratase: AXG89_01930, AXG89_02435.
2) GDP-4-dehydro-6-deoxy-D-mannose => GDP-6-deoxy-D-talose. GDP-6-deoxy-D-talose + NAD+ <=> GDP-4-dehydro-6-deoxy-D-mannose + NADH + H+ (R03396, EC 1.1.1.135). Catalysed by GDP-6-deoxy-D-talose 4-dehydrogenase: AXG89_02015. Alternatively: GDP-6-deoxy-D-talose + NADP+ <=> GDP-4-dehydro-6-deoxy-D-mannose + NADPH + H+ (R03398, EC 1.1.1.135). Catalysed by GDP-6-deoxy-D-talose 4-dehydrogenase: AXG89_02015.

## CDP-Abe biosynthesis, Glc-1P => CDP-Abe (module M01030, partly present)
1) D-Glucose 1-phosphate => CDP-glucose. CTP + D-Glucose 1-phosphate <=> Diphosphate + CDP-glucose (R00956, EC 2.7.7.33). Catalysed by glucose-1-phosphate cytidylyltransferase: AXG89_02395.
2) CDP-glucose => CDP-4-dehydro-6-deoxy-D-glucose. CDP-glucose <=> CDP-4-dehydro-6-deoxy-D-glucose + H2O (R02426, EC 4.2.1.45). Catalysed by CDP-glucose 4,6-dehydratase: AXG89_02380.
3) CDP-4-dehydro-6-deoxy-D-glucose => CDP-4-dehydro-3,6-dideoxy-D-glucose. CDP-4-dehydro-3,6-dideoxy-D-glucose + NAD+ + H2O <=> CDP-4-dehydro-6-deoxy-D-glucose + NADH + H+ (R03391, EC 1.17.1.1). Catalysed by CDP-4-dehydro-6-deoxyglucose reductase, E3: AXG89_09485, AXG89_29905. Alternatively: CDP-4-dehydro-3,6-dideoxy-D-glucose + NADP+ + H2O <=> CDP-4-dehydro-6-deoxy-D-glucose + NADPH + H+ (R03392, EC 1.17.1.1). Catalysed by CDP-4-dehydro-6-deoxyglucose reductase, E3: AXG89_09485, AXG89_29905.
4) CDP-4-dehydro-3,6-dideoxy-D-glucose => CDP-abequose. Reaction R08711. No gene is listed for this step.

## GDP-DDmanHep biosynthesis, sedoheptulose-7P => GDP-DDmanHep (module M01028, partly present)
1) Sedoheptulose 7-phosphate <=> D-glycero-alpha-D-manno-Heptose 7-phosphate (R09769, EC 5.3.1.28). Catalysed by D-sedoheptulose 7-phosphate isomerase: AXG89_06425.
2) D-glycero-alpha-D-manno-Heptose 7-phosphate => D-glycero-alpha-D-manno-Heptose 1,7-bisphosphate. Reaction R09770. No gene is listed for this step.
3) D-glycero-alpha-D-manno-Heptose 1,7-bisphosphate => D-glycero-alpha-D-manno-Heptose 1-phosphate. D-glycero-alpha-D-manno-Heptose 1,7-bisphosphate + H2O <=> D-glycero-alpha-D-manno-Heptose 1-phosphate + Orthophosphate (R09771, EC 3.1.3.83). Catalysed by D-glycero-D-manno-heptose 1,7-bisphosphate phosphatase: AXG89_08685, AXG89_22415.
4) D-glycero-alpha-D-manno-Heptose 1-phosphate => GDP-D-glycero-alpha-D-manno-heptose. Reaction R09772. No gene is listed for this step.

## UDP-Xyl/L-Ara biosynthesis, UDP-Glc => UDP-Xyl => UDP-L-Ala (module M00997, partly present)
1) UDP-glucose => UDP-glucuronate. UDP-glucose + H2O + 2 NAD+ <=> UDP-glucuronate + 2 NADH + 2 H+ (R00286, EC 1.1.1.22). Catalysed by UDPglucose 6-dehydrogenase: AXG89_01460, AXG89_02065.
2) UDP-glucuronate => UDP-D-xylose. UDP-glucuronate <=> UDP-D-xylose + CO2 (R01384, EC 4.1.1.35). Catalysed by UDP-glucuronate decarboxylase: AXG89_22385.
3) UDP-D-xylose <=> UDP-L-arabinose. Reaction R01473. No gene is listed for this step.

## Further reactions
GDP-4-dehydro-6-deoxy-D-mannose => GDP-L-fucose. GDP-L-fucose + NADP+ <=> GDP-4-dehydro-6-deoxy-D-mannose + NADPH + H+ (R05692, EC 1.1.1.271). Catalysed by GDP-L-fucose synthase: AXG89_01925.
UDP-N-acetyl-alpha-D-glucosamine <=> UDP-N-acetyl-D-mannosamine (R00420, EC 5.1.3.14). Catalysed by UDP-N-acetylglucosamine 2-epimerase (non-hydrolysing): AXG89_34935.
UDP-glucose <=> UDP-alpha-D-galactose (R00291, EC 5.1.3.2). Catalysed by UDP-glucose 4-epimerase: AXG89_01825.
D-Glucose 1-phosphate => ADP-glucose. ATP + D-Glucose 1-phosphate <=> Diphosphate + ADP-glucose (R00948, EC 2.7.7.27). Catalysed by glucose-1-phosphate adenylyltransferase: glgC (AXG89_17455).
alpha-D-Glucose 6-phosphate <=> D-Fructose 6-phosphate (R13199, EC 5.3.1.9). Catalysed by glucose-6-phosphate isomerase: AXG89_13105.
N-Acetyl-D-glucosamine => N-Acetyl-alpha-D-glucosamine 1-phosphate. N-Acetyl-D-glucosamine + ATP <=> N-Acetyl-alpha-D-glucosamine 1-phosphate + ADP (R08968, EC 2.7.1.162, 2.7.1.-). Catalysed by N-acetylmuramate 1-kinase: AXG89_08630.
D-Fructose => D-Fructose 6-phosphate. ATP + D-Fructose <=> ADP + D-Fructose 6-phosphate (R00760, EC 2.7.1.4). Catalysed by fructokinase: AXG89_06485.

## Modules complete in this genome
CMP-KDO biosynthesis, ribulose-5P => CMP-KDO (M00063)
ADP-LDmanHep biosynthesis, sedoheptulose-7P => ADP-LDmanHep (M00064)
UDP-Glc biosynthesis, Glc => UDP-Glc (M00549)
dTDP-L-Rha biosynthesis, Glc-1P => dTDP-L-Rha (M00793)
UDP-GlcNAc biosynthesis, prokaryotes, Fru-6P => UDP-GlcNAc (M00909)
UDP-MurNAc biosynthesis, Fru-6P => UDP-MurNAc (M00995)
GDP-L-Fuc biosynthesis, GDP-Man => GDP-L-Fuc (M01016)
UDP-MurNAc biosynthesis, anhMurNAc => UDP-MurNAc (M00996)
GDP-Man biosynthesis, Fru-6P => GDP-Man (M01000)
GDP-6-deoxy-Tal biosynthesis, GDP-Man => GDP-6-deoxy-Tal (M01019)
